Glutamate metabolism in Enterococcus sp. 7L76
Subsystem of AGORA 1.03 Enterococcus sp. 7L76, a genome-scale metabolic model of Enterococcus sp. 7L76. It holds 5 reactions and 5 genes.

- D-Glutamate <=> L-glutamate(1-) in the cytosol. glutamate racemase (EC 5.1.1.3), encoded by 657310.3.peg.2354.
- ATP + L-glutamate(1-) + Ammonium => ADP + L-glutamine + H+ + phosphate in the cytosol. Glutamine Synthetase (EC 6.3.1.2), encoded by 657310.3.peg.469.
- 2 L-glutamate(1-) + NADP+ <=> 2-Oxoglutarate + L-glutamine + H+ + NADPH in the cytosol. L-Glutamate:NADP+ oxidoreductase (transaminating), encoded by 657310.3.peg.852 or 657310.3.peg.873.
- L-glutamate(1-) + H2O + NADP+ <=> 2-Oxoglutarate + H+ + NADPH + Ammonium in the cytosol. glutamate dehydrogenase (NADP) (EC 1.4.1.13, 1.4.1.3, 1.4.1.4), encoded by 657310.3.peg.2747.
- 2-Oxoglutarate + L-glutamine + H+ + NADPH => 2 L-glutamate(1-) + NADP+ in the cytosol. glutamate synthase (NADPH) (EC 1.4.1.13), encoded by 657310.3.peg.852 or 657310.3.peg.873.

Genes: 657310.3.peg.469, 657310.3.peg.2747, 657310.3.peg.852, 657310.3.peg.873, 657310.3.peg.2354